One subsystem of The Consensus Genome-Scale Metabolic Model of Yeast (ankueken/concordant_complexes), a genome-scale metabolic model of Saccharomyces cerevisiae S288C: 7 reactions and 9 genes.

reaction | equation | compartment | EC | gene rule | PMID
GPI-anchor assembly, step 2 | 6-(N-acetyl-alpha-D-glucosaminyl)-1-phosphatidyl-1D-myo-inositol + H2O ⇌ 6-(alpha-D-glucosaminyl)-1-phosphatidyl-1D-myo-inositol + acetate + H+ | endoplasmic reticulum | - | GPI12 [YMR281W] | -
acylation of GPI inositol at 2 position, GPI-anchor assembly, step 3 | 6-(alpha-D-glucosaminyl)-1-phosphatidyl-1D-myo-inositol + palmitoyl-CoA ⇌ 6-(alpha-D-glucosaminyl)-O-acyl-1-phosphatidyl-1D-myo-inositol + CoA | endoplasmic reticulum | - | GWT1 [YJL091C] | -
GPI-anchor assembly, step 5 | 6-(alpha-D-glucosaminyl)-O-acyl-1-phosphatidyl-1D-myo-inositol + dolichyl D-mannosyl phosphate ⇌ 6-O-[alpha-D-mannosyl-(1->4)-alpha-D-glucosaminyl]-O-acyl-1-phosphatidyl-1D-myo-inositol + dolichyl phosphate | endoplasmic reticulum | - | PBN1 [YCL052C] and GPI14 [YJR013W] | -
GPI-anchor assembly, step 6 | 6-O-[alpha-D-mannosyl-(1->4)-alpha-D-glucosaminyl]-O-acyl-1-phosphatidyl-1D-myo-inositol + phosphatidylethanolamine backbone ⇌ 6-O-{2-O-[(2-aminoethyl)phosphoryl]-alpha-D-mannosyl-(1->4)-alpha-D-glucosaminyl}-O-acyl-1-phosphatidyl-1D-myo-inositol | endoplasmic reticulum | - | MCD4 [YKL165C] | -
GPI-anchor assembly, step 7 | 6-O-{2-O-[(2-aminoethyl)phosphoryl]-alpha-D-mannosyl-(1->4)-alpha-D-glucosaminyl}-O-acyl-1-phosphatidyl-1D-myo-inositol + dolichyl D-mannosyl phosphate ⇌ 6-O-{alpha-D-mannosyl-(1->6)-2-O-[(2-aminoethyl)phosphoryl]-alpha-D-mannosyl-(1->4)-alpha-D-glucosaminyl}-O-acyl-1-phosphatidyl-1D-myo-inositol + dolichyl phosphate | endoplasmic reticulum | - | GPI18 [YBR004C] | -
GPI-anchor assembly, step 8 | 6-O-{alpha-D-mannosyl-(1->6)-2-O-[(2-aminoethyl)phosphoryl]-alpha-D-mannosyl-(1->4)-alpha-D-glucosaminyl}-O-acyl-1-phosphatidyl-1D-myo-inositol + dolichyl D-mannosyl phosphate ⇌ 6-O-{alpha-D-mannosyl-(1->2)-alpha-D-mannosyl-(1->6)-2-O-[(2-aminoethyl)phosphoryl]-alpha-D-mannosyl-(1->4)-alpha-D-glucosaminyl}-O-acyl-1-phosphatidyl-1D-myo-inositol | endoplasmic reticulum | - | GPI10 [YGL142C] | -
GPI-anchor assembly, step 9 | 6-O-{alpha-D-mannosyl-(1->2)-alpha-D-mannosyl-(1->6)-2-O-[(2-aminoethyl)phosphoryl]-alpha-D-mannosyl-(1->4)-alpha-D-glucosaminyl}-O-acyl-1-phosphatidyl-1D-myo-inositol + phosphatidylethanolamine backbone ⇌ 6-[6-(2-aminoethylphosphoryl)-alpha-mannosyl-(1->6)-2-(2-aminoethylphosphoryl)-alpha-mannosyl-(1->6)-alpha-2-(2-aminoethylphosphoryl)mannosyl-(1->4)-alpha-glucosaminyl]-O-acyl-1-phosphatidyl-1D-myo-inositol + diglyceride backbone | endoplasmic reticulum | - | GPI11 [YDR302W] or GPI13 [YLL031C] | -

Subsystem: Glycosylphosphatidylinositol (GPI)-anchor biosynthesis